reduced_model_S7 (LewisLabUCSD/iCHO3K): AMINOSUGAR METABOLISM
Organism: an organism or community that the file does not name
23 reactions and 23 genes.

- chitobiose [extracellular space] => chitobiose [lysosome]. Transport reaction, no gene assigned.
- chitobiose + h2o => 2 n-acetyl-d-glucosamine in the lysosome. beta-N-acetylhexosaminidase (EC 3.2.1.52), encoded by (Hexa and LOC100756663) or (Hexa and LOC100766960) or (Hexa and LOC100756951).
- atp c10h12n5o13p3 + n-acetyl-d-galactosamine => H+ + adp c10h12n5o10p2 + n-acetyl-d-galactosamine 1-phosphate in the cytosol. N-acetylgalactosamine kinase (EC 2.7.1.157, 2.7.1.162), encoded by Galk2.
- H+ + Uridine 5'-triphosphate + n-acetyl-d-galactosamine 1-phosphate => diphosphate + udp-n-acetyl-d-galactosamine in the cytosol. UDP-N-acetylgalactosamine diphosphorylase (EC 2.7.7.83), encoded by Uap1 or Uap1l1.
- itp c10h11n4o14p3 + n-acetyl-d-galactosamine => H+ + idp c10h11n4o11p2 + n-acetyl-d-galactosamine 1-phosphate in the cytosol. N-acetylgalactosamine kinase (ITP), encoded by Galk2.
- atp c10h12n5o13p3 + n-acetyl-d-glucosamine => H+ + adp c10h12n5o10p2 + n-acetyl-d-glucosamine 6-phosphate in the cytosol. N-acetylglucosamine kinase (EC 2.7.1.59), encoded by Nagk.
- n-acetyl-d-glucosamine 6-phosphate <=> n-acetyl-d-glucosamine 1-phosphate in the cytosol. phosphoacetylglucosamine mutase (EC 5.4.2.3), encoded by Pgm3.
- H+ + Uridine 5'-triphosphate + n-acetyl-d-glucosamine 1-phosphate => diphosphate + udp-n-acetyl-d-glucosamine in the cytosol. UDP-N-acetylglucosamine diphosphorylase (EC 2.7.7.23), encoded by Uap1 or Uap1l1.
- h2o + udp-n-acetyl-d-glucosamine => H+ + udp c9h11n2o12p2 + n-acetyl-d-mannosamine in the cytosol. UDP-N-acetyl-D-glucosamine 2-epimerase (Hydrolysis), encoded by Gne.
- atp c10h12n5o13p3 + n-acetyl-d-mannosamine => H+ + adp c10h12n5o10p2 + n-acetyl-d-mannosamine 6-phosphate in the cytosol. N-acetyl-D-mannosamine kinase (EC 2.7.1.60), encoded by Gne or Nagk.
- h2o + phosphoenolpyruvate + n-acetyl-d-mannosamine 6-phosphate => phosphate + n-acetylneuraminate 9-phosphate in the cytosol. N-Acetylneuraminate 9-phosphate pyruvate-lyase (pyruvate-phosphorylating) (EC 2.5.1.57), encoded by Nans.
- h2o + n-acetylneuraminate 9-phosphate => phosphate + n-acetylneuraminate in the cytosol. N-Acetylneuraminate 9-phosphate phosphohydrolase (EC 3.1.3.29), encoded by Nanp.
- ctp c9h12n3o14p3 + n-acetylneuraminate => diphosphate + cmp-n-acetylneuraminate in the cytosol. CMP sialic acid synthase, encoded by Cmas.
- h2o + phosphoenolpyruvate + d-mannose 6-phosphate => phosphate + 2-keto-3-deoxy-d-glycero-d-galactononic acid 9-phosphate in the cytosol. N-Acetylneuraminate 9-phosphate pyruvate-lyase (pyruvate-phosphorylating), encoded by Nans.
- h2o + 2-keto-3-deoxy-d-glycero-d-galactononic acid 9-phosphate => phosphate + 2-keto-3-deoxy-d-glycero-d-galactononic acid in the cytosol. 2-keto-3deoxy-D-glycero-D-galactononic acid phosphohydrolase, no gene assigned.
- n-acetylneuraminate + ctp c9h12n3o14p3 => diphosphate + cmp-n-acetylneuraminate in the nucleus. CMP sialic acid synthase, nuclear (EC 2.7.7.43), encoded by Cmas.
- atp c10h12n5o13p3 + d-glucosamine => H+ + adp c10h12n5o10p2 + d-glucosamine 6-phosphate in the cytosol. hexokinase (D-glucosamine:ATP) (EC 2.7.1.1, 2.7.1.8), encoded by Gck or Hk1 or Hk2 or Hk3 or Hkdc1.
- acetyl-coa + d-glucosamine 6-phosphate => H+ + CoA + n-acetyl-d-glucosamine 6-phosphate in the cytosol. N-acetylglucosamine-6-phosphate synthase, encoded by Gnpnat1.
- h2o + d-glucosamine 6-phosphate => ammonium + d-fructose 6-phosphate in the cytosol. glucosamine-6-phosphate deaminase (EC 3.5.99.6), encoded by Gnpda2 or Gnpda1.
- H+ + udp-d-glucuronate => co2 + udp-d-xylose in the endoplasmic reticulum. UDP-D-Glucuronate Carboxy-Lyase (UDP-D-Xylose-Forming), encoded by Uxs1.
- itp c10h11n4o14p3 + d-glucosamine => H+ + idp c10h11n4o11p2 + d-glucosamine 6-phosphate in the cytosol. Glycolysis / Glyconeogenesis EC:2.7.1.1, encoded by Hk1 or Hk2 or Hk3.
- datp c10h12n5o12p3 + d-glucosamine => H+ + dadp c10h12n5o9p2 + d-glucosamine 6-phosphate in the cytosol. Glycolysis / Glyconeogenesis EC:2.7.1.1, encoded by Hk1 or Hk2 or Hk3.
- H+ + NADH + gdp-4-dehydro-6-deoxy-d-mannose => NAD+ + gdp-l-fucose in the cytosol. GDP-L-fucose:NADP+ 4-oxidoreductase (3,5-epimerizing) Fructose and mannose metabolism EC:1.1.1.271, encoded by Gfus.

Genes: Hexa, LOC100756663, LOC100766960, LOC100756951, Galk2, Gnpnat1, Nagk, Pgm3, Nans, Nanp, Gne, Cmas, Gnpda2, Gnpda1, Gck, Hk1, Hk2, Hk3, Hkdc1, Uxs1, Gfus, Uap1, Uap1l1